De Novo Triacylglycerol Biosynthesis TG(22:0/12:0/8:0) (SMP0108420, PW109462)

Organism: Bos taurus
Category: Metabolic

Summary:
A triglyceride (TG, triacylglycerol, TAG, or triacylglyceride) is an ester derived from glycerol and three fatty acids. Triglycerides are the main constituents of body fat in humans and other animals, as well as vegetable fat. They are also present in the blood to enable the bidirectional transference of adipose fat and blood glucose from the liver, and are a major component of human skin oils (Wikipedia). De novo biosynthesis of triglycerides is also known as the phosphatidic acid pathway, and it is mainly associated with the liver and adipose tissue. All membrane-localized enzymes are coloured dark green in the image. First, dihydroxyacetone phosphate (or glycerone phosphate) from glycolysis is used by the cytosolic enzyme glycerol-3-phosphate dehydrogenase [NAD(+)] to synthesize sn-glycerol 3-phosphate. Second, the mitochondrial outer membrane enzyme glycerol-3-phosphate acyltransferase esterifies an acyl-group to the sn-1 position of sn-glycerol 3-phosphate to form 1-acyl-sn-glycerol 3-phosphate (lysophosphatidic acid or LPA). The next three steps are localized to the endoplasmic reticulum membrane. The enzyme 1-acyl-sn-glycerol-3-phosphate acyltransferase converts LPA into phosphatidic acid (1,2-diacyl-sn-glycerol 3-phosphate) by esterifying an acyl-group to the sn-2 position of the glycerol backbone. Next, magnesium-dependent phosphatidate phosphatase catalyzes the conversion of phosphatidic acid into diacylglycerol. Last, the enzyme diacylglycerol O-acyltransferase synthesizes triacylglycerol from diacylglycerol and a fatty acyl-CoA.

Steps:
1. NADH + Dihydroxyacetone phosphate + Hydrogen Ion => NAD + Glycerol 3-phosphate; enzyme: Glycerol-3-phosphate dehydrogenase [NAD(+)], cytoplasmic (GPD1)
2. Docosanoyl-CoA + Glycerol 3-phosphate => Coenzyme A + LPA(22:0/0:0); enzyme: Dihydroxyacetone phosphate acyltransferase (GNPAT)
3. Transport: LPA(22:0/0:0) [Mitochondrial Outer Membrane] => LPA(22:0/0:0) [Endoplasmic Reticulum Membrane]
4. Lauroyl-CoA + LPA(22:0/0:0) => Coenzyme A + PA(22:0/12:0); enzyme: 1-acyl-sn-glycerol-3-phosphate acyltransferase alpha (AGPAT1)
5. Water + PA(22:0/12:0) => DG(22:0/12:0/0:0) + Phosphate; enzyme: Lipin 1 (LPIN1)
6. DG(22:0/12:0/0:0) + Octanoyl-CoA => Coenzyme A + TG(22:0/12:0/8:0); enzyme: Diacylglycerol O-acyltransferase 1 (DGAT1)

Linked pathways:
Glycolysis via Dihydroxyacetone phosphate

Proteins:
Glycerol-3-phosphate dehydrogenase [NAD(+)], cytoplasmic (GPD1, Q5EA88); Dihydroxyacetone phosphate acyltransferase (GNPAT, A4IF87); Lipin 1 (LPIN1, E1BPE8); Diacylglycerol O-acyltransferase 1 (DGAT1, Q8MK44); 1-acyl-sn-glycerol-3-phosphate acyltransferase alpha (AGPAT1, Q95JH2)

Metabolites:
Coenzyme A; DG(22:0/12:0/0:0); Dihydroxyacetone phosphate; Docosanoyl-CoA; Glycerol 3-phosphate; Hydrogen Ion; LPA(22:0/0:0); Lauroyl-CoA; NAD; NADH; Octanoyl-CoA; PA(22:0/12:0); Phosphate; TG(22:0/12:0/8:0); Water